# Sulfur metabolism - Caulobacter sp. NIBR1757
KEGG pathway caub00920
Organism: Caulobacter sp. NIBR1757 (Prokaryotes > Bacteria > Alphaproteobacteria > Caulobacter)
Derived from the reference map by orthology, which does not show that the pathway is active here.
Only part of this genome's gene assignments is listed here.
Class: Metabolism > Energy metabolism

## Cysteine biosynthesis, serine => cysteine (module M00021, complete in this genome)
1. L-Serine => O-Acetyl-L-serine. L-Serine + Acetyl-CoA <=> O-Acetyl-L-serine + CoA (R00586, EC 2.3.1.30). Catalysed by serine O-acetyltransferase: cysE_1 (AMEJIAPC_00648), cysE_2 (AMEJIAPC_02047).
2. O-Acetyl-L-serine + Hydrogen sulfide => L-Cysteine. O-Acetyl-L-serine + Hydrogen sulfide <=> L-Cysteine + Acetate (R00897, EC 2.5.1.47). Catalysed by cysteine synthase: cysK (AMEJIAPC_01783), cysK1 (AMEJIAPC_04221).

## Assimilatory sulfate reduction, sulfate => H2S (module M00176, partly present)
1. Sulfate <=> Adenylyl sulfate. ATP + Sulfate <=> Diphosphate + Adenylyl sulfate (R00529, EC 2.7.7.4). Catalysed by bifunctional enzyme CysN/CysC: cysNC (AMEJIAPC_04065); sulfate adenylyltransferase subunit 2: cysD (AMEJIAPC_04064).
2. Adenylyl sulfate => 3'-Phosphoadenylyl sulfate. ATP + Adenylyl sulfate <=> ADP + 3'-Phosphoadenylyl sulfate (R00509, EC 2.7.1.25). Catalysed by bifunctional enzyme CysN/CysC: cysNC.
3. 3'-Phosphoadenylyl sulfate => Sulfite. Thioredoxin + 3'-Phosphoadenylyl sulfate <=> Thioredoxin disulfide + Sulfite + Adenosine 3',5'-bisphosphate (R02021, EC 1.8.4.8). Catalysed by phosphoadenosine phosphosulfate reductase: cysH (AMEJIAPC_02935).
4. Sulfite <=> Hydrogen sulfide. Hydrogen sulfide + 3 NADP+ + 3 H2O <=> Sulfite + 3 NADPH + 3 H+ (R00858, EC 1.8.1.2). Catalysed by sulfite reductase (NADPH) hemoprotein beta-component: sir (AMEJIAPC_02937).

## Dimethylsulfoniopropionate (DMSP) degradation, demethylation pathway, DMSP => methanethiol (module M00990, partly present)
1. S,S-Dimethyl-beta-propiothetin => 3-(Methylthio)propanoate. Reaction R10333.
2. 3-(Methylthio)propanoate => 3-(Methylthio)propanoyl-CoA. ATP + 3-(Methylthio)propanoate + CoA <=> AMP + Diphosphate + 3-(Methylthio)propanoyl-CoA (R10820, EC 6.2.1.44). Catalysed by 3-(methylthio)propionyl---CoA ligase: dmdB_1 (AMEJIAPC_02598), dmdB_2 (AMEJIAPC_03638).
3. 3-(Methylthio)propanoyl-CoA => 3-(Methylthio)acryloyl-CoA. 3-(Methylthio)propanoyl-CoA + Acceptor <=> 3-(Methylthio)acryloyl-CoA + Reduced acceptor (R11130, EC 1.3.99.41). Catalysed by 3-(methylsulfanyl)propanoyl-CoA dehydrogenase: dmdC_1 (AMEJIAPC_00833), dmdC_2 (AMEJIAPC_04227).
4. 3-(Methylthio)acryloyl-CoA => Methanethiol + Acetaldehyde. Reaction R10936.

## Further reactions
- 3'-Phosphoadenylyl sulfate => Adenylyl sulfate. 3'-Phosphoadenylyl sulfate + H2O <=> Adenylyl sulfate + Orthophosphate (R00508, EC 3.1.3.7). Catalysed by 3'(2'), 5'-bisphosphate nucleotidase: cysQ_1 (AMEJIAPC_00323).
- O-Succinyl-L-homoserine + Hydrogen sulfide => Succinate + L-Homocysteine. O-Succinyl-L-homoserine + Hydrogen sulfide <=> L-Homocysteine + Succinate (R01288, EC 2.5.1.-). Catalysed by O-succinylhomoserine sulfhydrylase: metZ (AMEJIAPC_02059).
- Thiosulfate => Sulfite. Thiosulfate + Cyanide ion <=> Sulfite + Thiocyanate (R01931, EC 2.8.1.1). Catalysed by thiosulfate/3-mercaptopyruvate sulfurtransferase: sseA (AMEJIAPC_01782).
- L-Homoserine => O-Succinyl-L-homoserine. Succinyl-CoA + L-Homoserine <=> CoA + O-Succinyl-L-homoserine (R01777, EC 2.3.1.46). Catalysed by homoserine O-acetyltransferase/O-succinyltransferase: metXA (AMEJIAPC_00459).
- Taurine => Sulfite. Taurine + 2-Oxoglutarate + Oxygen <=> Sulfite + Aminoacetaldehyde + Succinate + CO2 (R05320, EC 1.14.11.17). Catalysed by taurine dioxygenase: tauD_1 (AMEJIAPC_01944).

## Modules complete in this genome
- Cysteine biosynthesis, serine => cysteine (M00021)
